# Cardiolipin Biosynthesis CL(20:4(8Z,11Z,14Z,17Z)/20:4(8Z,11Z,14Z,17Z)/20:4(8Z,11Z,14Z,17Z)/22:0) (SMP0100032, PW101055)

Organism: Drosophila melanogaster
Category: Metabolite Pathway / Metabolic

## Description
Cardiolipin (CL) is an important component of the inner mitochondrial membrane where it constitutes about 20% of the total lipid composition. It is essential for the optimal function of numerous enzymes that are involved in mitochondrial energy metabolism (Wikipedia). Cardiolipin biosynthesis occurs mainly in the mitochondria, but there also exists an alternative synthesis route for CDP-diacylglycerol that takes place in the endoplasmic reticulum. This second route may supplement this pathway. All membrane-localized enzymes are coloured dark green in the image. First, dihydroxyacetone phosphate (or glycerone phosphate) from glycolysis is used by the cytosolic enzyme glycerol-3-phosphate dehydrogenase [NAD(+)] to synthesize sn-glycerol 3-phosphate. Second, the mitochondrial outer membrane enzyme glycerol-3-phosphate acyltransferase esterifies an acyl-group to the sn-1 position of sn-glycerol 3-phosphate to form 1-acyl-sn-glycerol 3-phosphate (lysophosphatidic acid or LPA). Third, the enzyme 1-acyl-sn-glycerol-3-phosphate acyltransferase converts LPA into phosphatidic acid (PA or 1,2-diacyl-sn-glycerol 3-phosphate) by esterifying an acyl-group to the sn-2 position of the glycerol backbone. PA is then transferred to the inner mitochondrial membrane to continue cardiolipin synthesis. Fourth, magnesium-dependent phosphatidate cytidylyltransferase catalyzes the conversion of PA into CDP-diacylglycerol. Fifth, CDP-diacylglycerol--glycerol-3-phosphate 3-phosphatidyltransferase synthesizes phosphatidylglycerophosphate (PGP). Sixth, phosphatidylglycerophosphatase and protein-tyrosine phosphatase dephosphorylates PGP to form phosphatidylglycerol (PG). Last, cardiolipin synthase catalyzes the synthesis of cardiolipin by transferring a phosphatidyl group from a second CDP-diacylglycerol to PG. It requires a divalent metal cation cofactor.

## Proteins
Phosphatidate cytidylyltransferase (CdsA-RA, B6IDT4); BcDNA.GH07066 (mino, Q9Y137); 1-acyl-sn-glycerol-3-phosphate acyltransferase (Agpat1, Q9VYJ4); Glycerol-3-phosphate dehydrogenase [NAD(+)], cytoplasmic (Gpdh, Q9VML0); CDP-diacylglycerol--glycerol-3-phosphate 3-phosphatidyltransferase (PL D, Q9VE36); Phosphatidylglycerophosphatase and protein-tyrosine phosphatase 1 (PTPMT1, Q9VCI6); Probable cardiolipin synthase (CMP-forming) (CLS, Q9VBN4)

## Metabolites
CDP-DG(20:4(8Z,11Z,14Z,17Z)/20:4(8Z,11Z,14Z,17Z)); CDP-DG(20:4(8Z,11Z,14Z,17Z)/22:0); CL(20:4(8Z,11Z,14Z,17Z)/20:4(8Z,11Z,14Z,17Z)/20:4(8Z,11Z,14Z,17Z)/22:0); Coenzyme A; Cytidine monophosphate; Cytidine triphosphate; Dihydroxyacetone phosphate; Eicosatetraenoyl-CoA; Glycerol 3-phosphate; Hydrogen Ion; LPA(20:4(8Z,11Z,14Z,17Z)/0:0); NAD; NADH; PA(20:4(8Z,11Z,14Z,17Z)/20:4(8Z,11Z,14Z,17Z)); PG(20:4(8Z,11Z,14Z,17Z)/20:4(8Z,11Z,14Z,17Z)); PGP(20:4(8Z,11Z,14Z,17Z)/20:4(8Z,11Z,14Z,17Z)); Phosphate; Pyrophosphate; Water

## Reactions
1. NADH + Dihydroxyacetone phosphate + Hydrogen Ion => NAD + Glycerol 3-phosphate; catalysed by Glycerol-3-phosphate dehydrogenase [NAD(+)], cytoplasmic (Gpdh)
2. Eicosatetraenoyl-CoA + Glycerol 3-phosphate => Coenzyme A + LPA(20:4(8Z,11Z,14Z,17Z)/0:0); catalysed by BcDNA.GH07066 (mino)
3. LPA(20:4(8Z,11Z,14Z,17Z)/0:0) + Eicosatetraenoyl-CoA => Coenzyme A + PA(20:4(8Z,11Z,14Z,17Z)/20:4(8Z,11Z,14Z,17Z)); catalysed by 1-acyl-sn-glycerol-3-phosphate acyltransferase (Agpat1)
4. Transport: PA(20:4(8Z,11Z,14Z,17Z)/20:4(8Z,11Z,14Z,17Z)) [Mitochondrial Outer Membrane] => PA(20:4(8Z,11Z,14Z,17Z)/20:4(8Z,11Z,14Z,17Z)) [Mitochondrial Inner Membrane]
5. Cytidine triphosphate + PA(20:4(8Z,11Z,14Z,17Z)/20:4(8Z,11Z,14Z,17Z)) => Pyrophosphate + CDP-DG(20:4(8Z,11Z,14Z,17Z)/20:4(8Z,11Z,14Z,17Z)); catalysed by Phosphatidate cytidylyltransferase (CdsA-RA); EC 2.7.7.41
6. CDP-DG(20:4(8Z,11Z,14Z,17Z)/20:4(8Z,11Z,14Z,17Z)) + Glycerol 3-phosphate => Cytidine monophosphate + PGP(20:4(8Z,11Z,14Z,17Z)/20:4(8Z,11Z,14Z,17Z)); catalysed by CDP-diacylglycerol--glycerol-3-phosphate 3-phosphatidyltransferase (PL D); EC 2.7.8.5
7. Water + PGP(20:4(8Z,11Z,14Z,17Z)/20:4(8Z,11Z,14Z,17Z)) => PG(20:4(8Z,11Z,14Z,17Z)/20:4(8Z,11Z,14Z,17Z)) + Phosphate; catalysed by Phosphatidylglycerophosphatase and protein-tyrosine phosphatase 1 (PTPMT1)
8. CDP-DG(20:4(8Z,11Z,14Z,17Z)/22:0) + PG(20:4(8Z,11Z,14Z,17Z)/20:4(8Z,11Z,14Z,17Z)) => Cytidine monophosphate + CL(20:4(8Z,11Z,14Z,17Z)/20:4(8Z,11Z,14Z,17Z)/20:4(8Z,11Z,14Z,17Z)/22:0); catalysed by Probable cardiolipin synthase (CMP-forming) (CLS)

## Linked pathways
Glycolysis via Dihydroxyacetone phosphate

## References
PMID 21676256, PMID 22409430, PMID 21985965, PMID 10731132, PMID 12537568, PMID 12537572